One subsystem of SRR9274600.asm1 (Gibbons-Lab/2021_microbiome_course_data), a genome-scale metabolic model of an organism or community that the file does not name: 9 reactions and 14 genes.
The model file names no subsystems; reactions are grouped by the subsystem or pathway that their identifiers have in BiGG, VMH, KEGG or MetaCyc, so a group may be only a fragment of its pathway.

1. Alanine racemase, EC 5.1.1.1
   L-Alanine ⇌ D-Alanine  (cytosol)
   Genes: k141_2_31 or k141_75_50

2. L-alanine transaminase, EC 2.6.1.2
   2-Oxoglutarate + L-Alanine ⇌ L-Glutamate + Pyruvate  (cytosol)
   Genes: k141_202_138 or k141_51_15 or k141_62_84

3. Aspartate transaminase, EC 2.6.1.1
   2-Oxoglutarate + L-Aspartate ⇌ L-Glutamate + Oxaloacetate  (cytosol)
   Genes: k141_202_138 or k141_51_15 or k141_53_81 or k141_62_84

4. L-asparaginase, EC 3.5.1.1, 3.5.1.38, 3.5.5.4
   L-Asparagine + H2O → L-Aspartate + Ammonium  (periplasm)
   Genes: k141_189_43 or k141_194_9

5. L-asparaginase, EC 3.5.1.1, 3.5.1.38, 3.5.5.4
   L-Asparagine + H2O → L-Aspartate + Ammonium  (cytosol)
   Genes: k141_189_43 or k141_194_9 or k141_51_4 or k141_58_17

6. Asparagine synthase (glutamine-hydrolysing), EC 6.3.5.4
   L-Aspartate + ATP + L-Glutamine + H2O → AMP + L-Asparagine + L-Glutamate + H+ + Diphosphate  (cytosol)
   Genes: k141_189_18 or k141_58_17

7. Asparagine synthetase, EC 6.3.1.1, 6.3.5.4
   L-Aspartate + ATP + Ammonium → AMP + L-Asparagine + H+ + Diphosphate  (cytosol)
   Genes: k141_109_39 or k141_189_18 or k141_194_9

8. L-aspartate oxidase, EC 1.4.3.16, 1.4.3.2
   L-Aspartate + H2O + O2 → Hydrogen peroxide + Ammonium + Oxaloacetate  (cytosol)
   Genes: k141_59_38

9. L-aspartase, EC 4.3.1.1
   L-Aspartate → Fumarate + Ammonium  (cytosol)
   Genes: k141_194_7

Subsystem: Alanine and Aspartate Metabolism